Arginine biosynthesis - Staphylococcus schleiferi 1360-13
KEGG pathway ssch00220
Organism: Staphylococcus schleiferi 1360-13 (Prokaryotes > Bacteria > Bacilli > Staphylococcus)
Derived from the reference map by orthology, which does not show that the pathway is active here.
Class: Metabolism > Amino acid metabolism

Arginine biosynthesis, ornithine => arginine (module M00844, complete in this genome)
1) Carbamoyl phosphate + L-Ornithine => L-Citrulline. Carbamoyl phosphate + L-Ornithine <=> Orthophosphate + L-Citrulline (R01398, EC 2.1.3.3). Catalysed by ornithine carbamoyltransferase: LH95_00640, LH95_00415.
2) L-Citrulline + L-Aspartate => N-(L-Arginino)succinate. ATP + L-Citrulline + L-Aspartate <=> AMP + Diphosphate + N-(L-Arginino)succinate (R01954, EC 6.3.4.5). Catalysed by argininosuccinate synthase: LH95_08950.
3) N-(L-Arginino)succinate => L-Arginine + Fumarate. N-(L-Arginino)succinate <=> Fumarate + L-Arginine (R01086, EC 4.3.2.1). Catalysed by argininosuccinate lyase: LH95_08955.

Ornithine-ammonia cycle (module M00978, partly present)
1) Ammonia => L-Glutamine. ATP + L-Glutamate + Ammonia <=> ADP + Orthophosphate + L-Glutamine (R00253, EC 6.3.1.2). Catalysed by glutamine synthetase: LH95_07160.
2) L-Glutamine => Carbamoyl phosphate. 2 ATP + L-Glutamine + HCO3- + H2O <=> 2 ADP + Orthophosphate + L-Glutamate + Carbamoyl phosphate (R00575, EC 6.3.5.5). Catalysed by carbamoyl-phosphate synthase large subunit: LH95_07810; carbamoyl-phosphate synthase small subunit: LH95_07815.
3) Carbamoyl phosphate => L-Citrulline. Reaction R01398 (LH95_00640, LH95_00415), as in step 1 of module M00844.
4) L-Citrulline => N-(L-Arginino)succinate. Reaction R01954 (LH95_08950), as in step 2 of module M00844.
5) N-(L-Arginino)succinate => L-Arginine. Reaction R01086 (LH95_08955), as in step 3 of module M00844.
6) L-Arginine => CO2 + Ammonia. Reaction R13308. No gene is listed for this step.

Further reactions
L-Arginine => L-Ornithine + Urea. L-Arginine + H2O <=> L-Ornithine + Urea (R00551, EC 3.5.3.1). Catalysed by arginase: LH95_03350.
L-Glutamate <=> Ammonia. L-Glutamate + NAD+ + H2O <=> 2-Oxoglutarate + Ammonia + NADH + H+ (R00243, EC 1.4.1.2). Catalysed by glutamate dehydrogenase: LH95_08965.
Ammonia <=> Carbamoyl phosphate. ATP + Ammonia + HCO3- <=> ADP + Carbamoyl phosphate + H2O (R00150, EC 2.7.2.2). Catalysed by carbamate kinase: LH95_00630, LH95_00420.
L-Arginine <=> L-Citrulline. L-Arginine + H2O <=> L-Citrulline + Ammonia (R00552, EC 3.5.3.6). Catalysed by arginine deiminase: LH95_00645.
L-Arginine <=> L-Citrulline. 2 L-Arginine + 3 Reduced flavodoxin + 4 Oxygen <=> 2 L-Citrulline + 2 Nitric oxide + 3 Oxidized flavodoxin + 4 H2O (R11711, EC 1.14.14.47). Catalysed by nitric-oxide synthase, bacterial: LH95_04145.
L-Glutamine => Ammonia. L-Glutamine + H2O <=> L-Glutamate + Ammonia (R00256, EC 3.5.1.2, 6.3.5.5). Catalysed by carbamoyl-phosphate synthase large subunit: LH95_07810; carbamoyl-phosphate synthase small subunit: LH95_07815; phosphoribosylformylglycinamidine synthase subunit PurQ / glutaminase: LH95_08370.
Urea => Ammonia + HCO3-. Urea + 2 H2O <=> HCO3- + 2 Ammonia (R13420, EC 3.5.1.5). Catalysed by urease subunit alpha: LH95_01785; urease subunit beta: ureB (LH95_01780); urease subunit gamma: ureA (LH95_01775).

Compounds on the reference map, across all species
CO2; Ammonia; L-Glutamate; 2-Oxoglutarate; L-Aspartate; L-Arginine; L-Glutamine; L-Ornithine; Urea; Fumarate; Carbamoyl phosphate; L-Citrulline; N-Acetylornithine; N-Acetyl-L-glutamate; Urea-1-carboxylate; N-Acetyl-L-glutamate 5-semialdehyde; N-(L-Arginino)succinate; N-Acetyl-L-glutamate 5-phosphate; N-Acetyl-L-citrulline; LysW-L-glutamate; LysW-L-glutamyl 5-phosphate; LysW-L-glutamate 5-semialdehyde; LysW-L-ornithine

Modules complete in this genome
Arginine biosynthesis, ornithine => arginine (M00844)

Related pathways
Citrate cycle (TCA cycle); Pyrimidine metabolism; Alanine, aspartate and glutamate metabolism; Arginine and proline metabolism; D-Amino acid metabolism; Nitrogen metabolism
